Valine, leucine and isoleucine biosynthesis in an organism or community that the file does not name
Subsystem of Aliivibrio_sp_A2_bc49_testmultiplegenomes (TheMEMOLab/SalmonMicrobialGenomeAtlas_SMGA), a genome-scale metabolic model of an organism or community that the file does not name. It holds 11 reactions and 12 genes.
The model file names no subsystems; reactions are grouped by the subsystem or pathway that their identifiers have in BiGG, VMH, KEGG or MetaCyc, so a group may be only a fragment of its pathway.

- CO2 + NADH + 2-Oxobutanoate <=> NAD+ + D-erythro-3-Methylmalate in the cytosol. 2R 3S 3 methylmalate NAD plus oxidoreductase (EC 1.1.1.85), encoded by Aliivibrio_sp._A2_bc49__testmultiplegenomes.RAST.CDS.2132.
- Pyruvate + L-Valine <=> L-Alanine + 3-Methyl-2-oxobutanoate in the cytosol. L Valine pyruvate aminotransferase (EC 2.6.1.66), encoded by Aliivibrio_sp._A2_bc49__testmultiplegenomes.RAST.CDS.2421.
- H2O + Acetyl-CoA + 3-Methyl-2-oxobutanoate => H+ + CoA + 3-Carboxy-3-hydroxy-4-methylpentanoate in the cytosol. acetyl CoA 3 methyl 2 oxobutanoate C acetyltransferase thioester hydrolysing carboxymethyl forming (EC 2.3.3.13, 4.1.3.12), encoded by Aliivibrio_sp._A2_bc49__testmultiplegenomes.RAST.CDS.2131.
- 3-Carboxy-3-hydroxy-4-methylpentanoate <=> H2O + 2-Isopropylmaleate in the cytosol. 2 Isopropylmalate hydro lyase (EC 4.2.1.33), encoded by Aliivibrio_sp._A2_bc49__testmultiplegenomes.RAST.CDS.2134 or (Aliivibrio_sp._A2_bc49__testmultiplegenomes.RAST.CDS.2133 and Aliivibrio_sp._A2_bc49__testmultiplegenomes.RAST.CDS.2134) or Aliivibrio_sp._A2_bc49__testmultiplegenomes.RAST.CDS.2133.
- 3-Carboxy-2-hydroxy-4-methylpentanoate <=> H2O + 2-Isopropylmaleate in the cytosol. 3 Isopropylmalate hydro lyase (EC 4.2.1.33), encoded by Aliivibrio_sp._A2_bc49__testmultiplegenomes.RAST.CDS.2134 or (Aliivibrio_sp._A2_bc49__testmultiplegenomes.RAST.CDS.2134 and Aliivibrio_sp._A2_bc49__testmultiplegenomes.RAST.CDS.2133) or Aliivibrio_sp._A2_bc49__testmultiplegenomes.RAST.CDS.2133.
- NAD+ + 3-Carboxy-2-hydroxy-4-methylpentanoate <=> H+ + NADH + 3-Carboxy-4-methyl-2-oxopentanoate in the cytosol. 3 Isopropylmalate NAD plus oxidoreductase (EC 1.1.1.85), encoded by Aliivibrio_sp._A2_bc49__testmultiplegenomes.RAST.CDS.2132.
- H+ + 3-Carboxy-4-methyl-2-oxopentanoate => CO2 + 4-Methyl-2-oxopentanoate in the cytosol. R01652, encoded by unknown gene.
- NADP+ + (R)-2,3-Dihydroxy-3-methylbutanoate <=> H+ + NADPH + 2-Oxo-3-hydroxyisovalerate in the cytosol. 2 3 Dihydroxy 3 methylbutanoate NADP plus oxidoreductase isomerizing (EC 1.1.1.86), encoded by Aliivibrio_sp._A2_bc49__testmultiplegenomes.RAST.CDS.2482.
- NADP+ + (R)-2,3-Dihydroxy-3-methylpentanoate <=> H+ + NADPH + (R)-3-Hydroxy-3-methyl-2-oxopentanoate in the cytosol. 2 3 Dihydroxy 3 methylpentanoate NADP plus oxidoreductase isomerizing (EC 1.1.1.86), encoded by Aliivibrio_sp._A2_bc49__testmultiplegenomes.RAST.CDS.2482.
- (R)-2,3-Dihydroxy-3-methylpentanoate => H2O + (S)-3-Methyl-2-oxopentanoate in the cytosol. 2 3 Dihydroxy 3 methylpentanoate hydro lyase (EC 4.2.1.9), encoded by Aliivibrio_sp._A2_bc49__testmultiplegenomes.RAST.CDS.2453.
- H+ + Pyruvate + 2-Oxobutanoate => CO2 + (S)-2-Aceto-2-hydroxybutanoate in the cytosol. pyruvate 2 oxobutanoate acetaldehydetransferase decarboxylating (EC 2.2.1.6), encoded by (Aliivibrio_sp._A2_bc49__testmultiplegenomes.RAST.CDS.2455 or Aliivibrio_sp._A2_bc49__testmultiplegenomes.RAST.CDS.14 or Aliivibrio_sp._A2_bc49__testmultiplegenomes.RAST.CDS.2242) or (Aliivibrio_sp._A2_bc49__testmultiplegenomes.RAST.CDS.15 or Aliivibrio_sp._A2_bc49__testmultiplegenomes.RAST.CDS.2454).